One subsystem of Path2Models BMID000000141921, a genome-scale metabolic model of Butyrivibrio proteoclasticus (strain ATCC 51982 / DSM 14932 / B316): 3 reactions and 6 genes.
The model assigns no subsystems; reactions are grouped by the KEGG pathway of their KEGG reaction, so a group may be only a fragment of its pathway. Arrows are two-way because the pipeline did not curate directions.

- H(+) + D-alanyl-D-alanine + ADP + phosphate <-> 2 D-alanine zwitterion + ATP in the intracellular. D-alanine:D-alanine ligase (ADP-forming) (EC 6.3.2.4), encoded by bpr_I2793 or MetaCyc_GHKV_2826_MONOMER.
- D-alanine zwitterion <-> L-alanine zwitterion in the intracellular. alanine racemase (EC 5.1.1.1), encoded by bpr_I1209 or MetaCyc_GHKV_1784_MONOMER or MetaCyc_GHKV_1231_MONOMER.
- H(+) + diphosphate(3-) + AMP + O-D-alanyl-poly(ribitol phosphate) <-> D-alanine zwitterion + poly(ribitol phosphate) + ATP in the intracellular. D-Alanine:poly(ribitol phosphate) ligase (AMP-forming) (EC 6.1.1.13), encoded by MetaCyc_GHKV_434_MONOMER.

Subsystem: D-Alanine metabolism